# Metabolic pathways - Polypterus senegalus (gray bichir) (part 3 of 13)
KEGG pathway psex01100
Organism: Polypterus senegalus (gray bichir) (Eukaryotes > Animals > Fishes > other Actinopterygii)
Genes are placed on KEGG's reference pathway by orthology. The organism may not use every step.

Glucuronate pathway (uronate pathway) (module M00014, complete in this genome):
5) L-Gulonate <=> 3-Dehydro-L-gulonate. L-Gulonate + NAD+ <=> 3-Dehydro-L-gulonate + NADH + H+ (R02640, EC 1.1.1.45). Catalysed by L-gulonate 3-dehydrogenase: cryl1 (120523053).
6) 3-Dehydro-L-gulonate <=> L-Xylulose. Reaction R01905. No gene is listed for this step.
7) L-Xylulose <=> Xylitol. Xylitol + NADP+ <=> L-Xylulose + NADPH + H+ (R01904, EC 1.1.1.10). Catalysed by L-xylulose reductase: dcxr (120517431).
8) Xylitol <=> D-Xylulose. Xylitol + NAD+ <=> D-Xylulose + NADH + H+ (R01896, EC 1.1.1.14). Catalysed by L-iditol 2-dehydrogenase: sord (120541783).
9) D-Xylulose <=> D-Xylulose 5-phosphate. ATP + D-Xylulose <=> ADP + D-Xylulose 5-phosphate (R01639, EC 2.7.1.17). Catalysed by xylulokinase: xylb (120529659).

N-glycan biosynthesis, complex type (module M00075, complete in this genome):
1) (GlcNAc)3 (Man)5 (Asn)1 <=> (GlcNAc)3 (Man)3 (Asn)1. G00013 + 2 H2O <=> G00014 + 2 alpha-D-Mannose (R05984, EC 3.2.1.114). Catalysed by alpha-mannosidase II: man2a1 (120532080), man2a2 (120541429).
2) (GlcNAc)3 (Man)3 (Asn)1 <=> (GlcNAc)4 (Man)3 (Asn)1. UDP-N-acetyl-D-glucosamine + G00014 <=> UDP + G00015 (R05985, EC 2.4.1.143). Catalysed by alpha-1,6-mannosyl-glycoprotein beta-1,2-N-acetylglucosaminyltransferase: mgat2 (120518537).
3) (GlcNAc)4 (Man)3 (Asn)1 <=> (GlcNAc)5 (Man)3 (Asn)1. UDP-N-acetyl-D-glucosamine + G00015 <=> UDP + G00019 (R05986, EC 2.4.1.144). Catalysed by beta-1,4-mannosyl-glycoprotein beta-1,4-N-acetylglucosaminyltransferase: mgat3b (120536790).
4) From the product of step 2: (GlcNAc)4 (Man)3 (Asn)1 <=> (GlcNAc)5 (Man)3 (Asn)1. UDP-N-acetyl-D-glucosamine + G00015 <=> UDP + G00020 (R05987, EC 2.4.1.145). Catalysed by alpha-1,3-mannosylglycoprotein beta-1,4-N-acetylglucosaminyltransferase A/B: mgat4a (120523007), 120527806, mgat4b (120542963).
5) (GlcNAc)5 (Man)3 (Asn)1 <=> (GlcNAc)6 (Man)3 (Asn)1. UDP-N-acetyl-D-glucosamine + G00020 <=> UDP + G00021 (R05991, EC 2.4.1.155). Catalysed by alpha-1,3(6)-mannosylglycoprotein beta-1,6-N-acetyl-glucosaminyltransferase: mgat5 (120531680); mannosyl alpha-1,6-glycoprotein beta-1,6-N-acetyl-glucosaminyltransferase, isozyme B: mgat5b (120517209).
6) (GlcNAc)6 (Man)3 (Asn)1 <=> (GlcNAc)7 (Man)3 (Asn)1. Reaction R05992. No gene is listed for this step.
7) From the product of step 2: (GlcNAc)4 (Man)3 (Asn)1 <=> Core fucose. GDP-L-fucose + G00015 <=> GDP + Core fucose (R05988, EC 2.4.1.68). Catalysed by glycoprotein 6-alpha-L-fucosyltransferase: 120518972.
8) Core fucose <=> (Gal)2 (GlcNAc)4 (LFuc)1 (Man)3 (Asn)1. 2 UDP-D-galactose + Core fucose <=> 2 UDP + G00017 (R05989, EC 2.4.1.38). Catalysed by beta-1,4-galactosyltransferase 1: b4galt1l (120532261), 120532267; beta-1,4-galactosyltransferase 2: b4galt2 (120515279); beta-1,4-galactosyltransferase 3: 120523101, si:dkey-199f5.8 (120540155), b4galt3 (120542763).
9) (Gal)2 (GlcNAc)4 (LFuc)1 (Man)3 (Asn)1 <=> DS 3. 2 CMP-N-acetylneuraminate + G00017 <=> 2 CMP + DS 3 (R05990, EC 2.4.3.1). Catalysed by beta-galactoside alpha-2,6-sialyltransferase (sialyltransferase 1): st6gal1 (120525246), 120533855.

Heparan sulfate degradation (module M00078, complete in this genome):
1) Heparan sulfate <=> (GlcA)2 (GlcN)1 (GlcNAc)1 (LIdoA)1 (S)4. Heparan sulfate + H2O <=> Heparan sulfate + G13034 (R07811, EC 3.2.1.166, 3.2.1.-). Catalysed by heparanase: hpse (120533056); heparanase 2: hpse2 (120542372).
2) (GlcA)2 (GlcN)1 (GlcNAc)1 (LIdoA)1 (S)4 <=> (GlcA)2 (GlcN)1 (GlcNAc)1 (LIdoA)1 (S)3. G13034 + H2O <=> G13035 + Sulfate (R07812, EC 3.1.6.13). Catalysed by iduronate 2-sulfatase: ids (120537368).
3) (GlcA)2 (GlcN)1 (GlcNAc)1 (LIdoA)1 (S)3 <=> (GlcA)2 (GlcN)1 (GlcNAc)1 (S)3. G13035 + H2O <=> G13036 + L-Iduronic acid (R07813, EC 3.2.1.76). Catalysed by L-iduronidase: idua (120527216).
4) (GlcA)2 (GlcN)1 (GlcNAc)1 (S)3 <=> (GlcA)2 (GlcN)1 (GlcNAc)1 (S)2. G13036 + H2O <=> G13037 + Sulfate (R07814, EC 3.10.1.1). Catalysed by N-sulfoglucosamine sulfohydrolase: sgsh (120517103).
5) (GlcA)2 (GlcN)1 (GlcNAc)1 (S)2 <=> (GlcA)2 (GlcNAc)2 (S)2. Acetyl-CoA + G13037 <=> CoA + G13038 (R07815, EC 2.3.1.78). Catalysed by heparan-alpha-glucosaminide N-acetyltransferase: hgsnat (120527549).
6) (GlcA)2 (GlcNAc)2 (S)2 <=> (GlcA)2 (GlcNAc)1 (S)2. G13038 + H2O <=> G13039 + N-Acetyl-D-glucosamine (R07816, EC 3.2.1.50). Catalysed by alpha-N-acetylglucosaminidase: naglu (120517829).
7) (GlcA)2 (GlcNAc)1 (S)2 <=> (GlcA)2 (GlcNAc)1 (S)1. Reaction R07817. No gene is listed for this step.
8) (GlcA)2 (GlcNAc)1 (S)1 <=> (GlcA)1 (GlcNAc)1 (S)1. G13040 + H2O <=> G09660 + D-Glucuronate (R07818, EC 3.2.1.31). Catalysed by beta-glucuronidase: gusb.
9) (GlcA)1 (GlcNAc)1 (S)1 <=> (GlcA)1 (GlcNAc)1. G09660 + H2O <=> G02632 + Sulfate (R07819, EC 3.1.6.14). Catalysed by N-acetylglucosamine-6-sulfatase: gnsb (120538823), gnsa (120539685).

beta-Oxidation, peroxisome, VLCFA (module M00861, complete in this genome):
1) (6Z,9Z,12Z,15Z,18Z,21Z)-Tetracosahexaenoyl-CoA => (2E,6Z,9Z,12Z,15Z,18Z,21Z)-Tetracosaheptaenoyl-CoA. (6Z,9Z,12Z,15Z,18Z,21Z)-Tetracosahexaenoyl-CoA + Oxygen <=> (2E,6Z,9Z,12Z,15Z,18Z,21Z)-Tetracosaheptaenoyl-CoA + Hydrogen peroxide (R07934, EC 1.3.3.6). Catalysed by acyl-CoA oxidase: acox1, acox3.
2) (2E,6Z,9Z,12Z,15Z,18Z,21Z)-Tetracosaheptaenoyl-CoA => (3R,6Z,9Z,12Z,15Z,18Z,21Z)-3-Hydroxytetracosahexaenoyl-CoA. (3R,6Z,9Z,12Z,15Z,18Z,21Z)-3-Hydroxytetracosahexaenoyl-CoA <=> (2E,6Z,9Z,12Z,15Z,18Z,21Z)-Tetracosaheptaenoyl-CoA + H2O (R07935, EC 4.2.1.119). Catalysed by (3R)-3-hydroxyacyl-CoA dehydrogenase / 3a,7a,12a-trihydroxy-5b-cholest-24-enoyl-CoA hydratase / enoyl-CoA hydratase 2: hsd17b4 (120532694).
3) (3R,6Z,9Z,12Z,15Z,18Z,21Z)-3-Hydroxytetracosahexaenoyl-CoA => (6Z,9Z,12Z,15Z,18Z,21Z)-3-Oxotetracosahexaenoyl-CoA. (3R,6Z,9Z,12Z,15Z,18Z,21Z)-3-Hydroxytetracosahexaenoyl-CoA + NAD+ <=> (6Z,9Z,12Z,15Z,18Z,21Z)-3-Oxotetracosahexaenoyl-CoA + NADH + H+ (R07936, EC 1.1.1.-). Catalysed by (3R)-3-hydroxyacyl-CoA dehydrogenase / 3a,7a,12a-trihydroxy-5b-cholest-24-enoyl-CoA hydratase / enoyl-CoA hydratase 2: hsd17b4.
4) (6Z,9Z,12Z,15Z,18Z,21Z)-3-Oxotetracosahexaenoyl-CoA => (4Z,7Z,10Z,13Z,16Z,19Z)-Docosahexaenoyl-CoA. (4Z,7Z,10Z,13Z,16Z,19Z)-Docosahexaenoyl-CoA + Acetyl-CoA <=> CoA + (6Z,9Z,12Z,15Z,18Z,21Z)-3-Oxotetracosahexaenoyl-CoA (R07937, EC 2.3.1.176). Catalysed by sterol carrier protein 2: scp2a (120515183).
5) New starting compound: (6Z,9Z,12Z,15Z,18Z)-Tetracosapentaenoyl-CoA => (2E,6Z,9Z,12Z,15Z,18Z)-Tetracosahexaenoyl-CoA. (6Z,9Z,12Z,15Z,18Z)-Tetracosapentaenoyl-CoA + Oxygen <=> (2E,6Z,9Z,12Z,15Z,18Z)-Tetracosahexaenoyl-CoA + Hydrogen peroxide (R07950, EC 1.3.3.6). Catalysed by acyl-CoA oxidase: acox1, acox3.
6) (2E,6Z,9Z,12Z,15Z,18Z)-Tetracosahexaenoyl-CoA => (3R,6Z,9Z,12Z,15Z,18Z)-3-Hydroxytetracosapentaenoyl-CoA. (3R,6Z,9Z,12Z,15Z,18Z)-3-Hydroxytetracosapentaenoyl-CoA <=> (2E,6Z,9Z,12Z,15Z,18Z)-Tetracosahexaenoyl-CoA + H2O (R07951, EC 4.2.1.119). Catalysed by (3R)-3-hydroxyacyl-CoA dehydrogenase / 3a,7a,12a-trihydroxy-5b-cholest-24-enoyl-CoA hydratase / enoyl-CoA hydratase 2: hsd17b4.
7) (3R,6Z,9Z,12Z,15Z,18Z)-3-Hydroxytetracosapentaenoyl-CoA => (6Z,9Z,12Z,15Z,18Z)-3-Oxotetracosapentaenoyl-CoA. (3R,6Z,9Z,12Z,15Z,18Z)-3-Hydroxytetracosapentaenoyl-CoA + NAD+ <=> (6Z,9Z,12Z,15Z,18Z)-3-Oxotetracosapentaenoyl-CoA + NADH + H+ (R07952, EC 1.1.1.-). Catalysed by (3R)-3-hydroxyacyl-CoA dehydrogenase / 3a,7a,12a-trihydroxy-5b-cholest-24-enoyl-CoA hydratase / enoyl-CoA hydratase 2: hsd17b4.
8) (6Z,9Z,12Z,15Z,18Z)-3-Oxotetracosapentaenoyl-CoA => (4Z,7Z,10Z,13Z,16Z)-Docosapentaenoyl-CoA. (4Z,7Z,10Z,13Z,16Z)-Docosapentaenoyl-CoA + Acetyl-CoA <=> CoA + (6Z,9Z,12Z,15Z,18Z)-3-Oxotetracosapentaenoyl-CoA (R07953, EC 2.3.1.176). Catalysed by sterol carrier protein 2: scp2a.

NAD biosynthesis, tryptophan => quinolinate => NAD (module M00912, complete in this genome):
1) L-Tryptophan <=> L-Formylkynurenine. L-Tryptophan + Oxygen <=> L-Formylkynurenine (R00678, EC 1.13.11.11, 1.13.11.52). Catalysed by tryptophan 2,3-dioxygenase: 120527163; indoleamine 2,3-dioxygenase: 120539301, ido1 (120539486).
2) L-Formylkynurenine <=> L-Kynurenine. L-Formylkynurenine + H2O <=> Formate + L-Kynurenine (R01959, EC 3.5.1.9). Catalysed by arylformamidase: afmid (120517294).
3) L-Kynurenine <=> 3-Hydroxy-L-kynurenine. L-Kynurenine + Oxygen + NADPH + H+ <=> 3-Hydroxy-L-kynurenine + NADP+ + H2O (R01960, EC 1.14.13.9). Catalysed by kynurenine 3-monooxygenase: 120516669.
4) 3-Hydroxy-L-kynurenine <=> 3-Hydroxyanthranilate. 3-Hydroxy-L-kynurenine + H2O <=> 3-Hydroxyanthranilate + L-Alanine (R02668, EC 3.7.1.3). Catalysed by kynureninase: kynu (120531708).
5) 3-Hydroxyanthranilate <=> 2-Amino-3-carboxymuconate semialdehyde. 3-Hydroxyanthranilate + Oxygen <=> 2-Amino-3-carboxymuconate semialdehyde (R02665, EC 1.13.11.6). Catalysed by 3-hydroxyanthranilate 3,4-dioxygenase: haao (120516644).
6) 2-Amino-3-carboxymuconate semialdehyde <=> Quinolinate. Quinolinate + H2O <=> 2-Amino-3-carboxymuconate semialdehyde (R04293). Non-enzymatic.
7) Quinolinate <=> Nicotinate D-ribonucleotide. Nicotinate D-ribonucleotide + Diphosphate + CO2 <=> Quinolinate + 5-Phospho-alpha-D-ribose 1-diphosphate (R03348, EC 2.4.2.19). Catalysed by nicotinate-nucleotide pyrophosphorylase (carboxylating): 120519892.
8) Nicotinate D-ribonucleotide <=> Deamino-NAD+. ATP + Nicotinate D-ribonucleotide <=> Diphosphate + Deamino-NAD+ (R03005, EC 2.7.7.1, 2.7.7.18). Catalysed by nicotinamide mononucleotide adenylyltransferase: nmnat2 (120514413), 120530835.
9) Deamino-NAD+ <=> NAD+. ATP + Deamino-NAD+ + L-Glutamine + H2O <=> AMP + Diphosphate + NAD+ + L-Glutamate (R00257, EC 6.3.5.1). Catalysed by NAD+ synthase (glutamine-hydrolysing): nadsyn1 (120525927).

Ubiquinone biosynthesis, eukaryotes, 4-hydroxybenzoate + polyprenyl-PP => ubiquinone (module M00128, complete in this genome):
1) 4-Hydroxybenzoate + all-trans-Polyprenyl diphosphate <=> 4-Hydroxy-3-polyprenylbenzoate. all-trans-Polyprenyl diphosphate + 4-Hydroxybenzoate <=> 4-Hydroxy-3-polyprenylbenzoate + Diphosphate (R05000, EC 2.5.1.39). Catalysed by 4-hydroxybenzoate polyprenyltransferase: coq2 (120532640).
2) 4-Hydroxy-3-polyprenylbenzoate <=> 3,4-Dihydroxy-5-polyprenylbenzoate. 4-Hydroxy-3-polyprenylbenzoate + 2 Reduced [2Fe-2S] ferredoxin + Oxygen + 2 H+ <=> 3,4-Dihydroxy-5-polyprenylbenzoate + 2 Oxidized [2Fe-2S] ferredoxin + H2O (R08770, EC 1.14.15.45). Catalysed by 4-hydroxy-3-polyprenylbenzoate 5-hydroxylase / 2-methoxy-6-polyprenylphenol 4-hydroxylase: coq6 (120518791).
3) 3,4-Dihydroxy-5-polyprenylbenzoate <=> 3-Methoxy-4-hydroxy-5-polyprenylbenzoate. 3,4-Dihydroxy-5-polyprenylbenzoate + S-Adenosyl-L-methionine <=> 3-Methoxy-4-hydroxy-5-polyprenylbenzoate + S-Adenosyl-L-homocysteine (R08771, EC 2.1.1.114). Catalysed by polyprenyldihydroxybenzoate methyltransferase / 3-demethylubiquinol 3-O-methyltransferase: coq3 (120525363).
4) 3-Methoxy-4-hydroxy-5-polyprenylbenzoate <=> 2-Polyprenyl-6-methoxyphenol. 3-Methoxy-4-hydroxy-5-polyprenylbenzoate <=> 2-Polyprenyl-6-methoxyphenol + CO2 (R08772, EC 4.1.1.130). Catalysed by 4-hydroxy-3-methoxy-5-polyprenylbenzoate decarboxylase: coq4 (120542108).
5) 2-Polyprenyl-6-methoxyphenol <=> 2-Methoxy-6-all-trans-polyprenyl-1,4-benzoquinol. 2-Polyprenyl-6-methoxyphenol + 2 Reduced [2Fe-2S] ferredoxin + Oxygen + 2 H+ <=> 2-Methoxy-6-all-trans-polyprenyl-1,4-benzoquinol + 2 Oxidized [2Fe-2S] ferredoxin + H2O (R13426, EC 1.14.15.46). Catalysed by 4-hydroxy-3-polyprenylbenzoate 5-hydroxylase / 2-methoxy-6-polyprenylphenol 4-hydroxylase: coq6.
6) 2-Methoxy-6-all-trans-polyprenyl-1,4-benzoquinol <=> 5-Methoxy-2-methyl-3-(all-trans-polyprenyl)benzene-1,4-diol. S-Adenosyl-L-methionine + 2-Methoxy-6-all-trans-polyprenyl-1,4-benzoquinol <=> S-Adenosyl-L-homocysteine + 5-Methoxy-2-methyl-3-(all-trans-polyprenyl)benzene-1,4-diol (R09737, EC 2.1.1.201). Catalysed by 2-methoxy-6-polyprenyl-1,4-benzoquinol methylase: coq5 (120540735).
7) 5-Methoxy-2-methyl-3-(all-trans-polyprenyl)benzene-1,4-diol => 2-Polyprenyl-3-methyl-6-methoxy-1,4-benzoquinone. Reaction R13456. No gene is listed for this step.
8) 2-Polyprenyl-3-methyl-6-methoxy-1,4-benzoquinone <=> 2-Polyprenyl-3-methyl-5-hydroxy-6-methoxy-1,4-benzoquinone. 2-Polyprenyl-3-methyl-6-methoxy-1,4-benzoquinone + NADH + Oxygen <=> 2-Polyprenyl-3-methyl-5-hydroxy-6-methoxy-1,4-benzoquinone + NAD+ + H2O (R13408, EC 1.14.13.253). Catalysed by 3-demethoxyubiquinone 3-hydroxylase (NADH): coq7 (120542801).
9) 2-Polyprenyl-3-methyl-5-hydroxy-6-methoxy-1,4-benzoquinone <=> Ubiquinone. 2-Polyprenyl-3-methyl-5-hydroxy-6-methoxy-1,4-benzoquinone + S-Adenosyl-L-methionine <=> Ubiquinone + S-Adenosyl-L-homocysteine (R08781, EC 2.1.1.64). Catalysed by polyprenyldihydroxybenzoate methyltransferase / 3-demethylubiquinol 3-O-methyltransferase: coq3.

Ascorbate biosynthesis, animals, glucose-1P => ascorbate (module M00129, complete in this genome):
1) D-Glucose 1-phosphate <=> UDP-glucose. UTP + D-Glucose 1-phosphate <=> Diphosphate + UDP-glucose (R00289, EC 2.7.7.9). Catalysed by UTP--glucose-1-phosphate uridylyltransferase: ugp2b (120516642), 120539184.
2) UDP-glucose <=> UDP-glucuronate. Reaction R00286 (ugdh, 120542845), as in step 1 of module M00014.
3) UDP-glucuronate <=> beta-D-Glucuronoside. Reaction R01383 (120524961, 120531020), as in step 2 of module M00014.
4) beta-D-Glucuronoside <=> D-Glucuronate. Reaction R01478 (gusb, kl), as in step 3 of module M00014.
5) D-Glucuronate <=> L-Gulonate. Reaction R01481 (akr1a1b, akr1a1a), as in step 4 of module M00014.
6) L-Gulonate <=> L-Gulono-1,4-lactone. L-Gulono-1,4-lactone + H2O <=> L-Gulonate (R02933, EC 3.1.1.17). Catalysed by gluconolactonase: rgn (120523430).
7) L-Gulono-1,4-lactone => Ascorbate. L-Gulono-1,4-lactone + Oxygen <=> L-xylo-Hexulonolactone + Hydrogen peroxide (R03184, EC 1.1.3.8). Catalysed by L-gulonolactone oxidase: 120526381. Then: Ascorbate <=> L-xylo-Hexulonolactone (R00647). Non-enzymatic. Alternatively: L-Gulono-1,4-lactone + Oxygen <=> Ascorbate + Hydrogen peroxide (R10053, EC 1.1.3.8). Catalysed by L-gulonolactone oxidase: 120526381.

Tryptophan metabolism, tryptophan => kynurenine => 2-aminomuconate (module M00038, complete in this genome):
1) L-Tryptophan <=> L-Formylkynurenine. Reaction R00678 (120527163, 120539301, ido1), as in step 1 of module M00912.
2) L-Formylkynurenine <=> L-Kynurenine. Reaction R01959 (afmid), as in step 2 of module M00912.
3) L-Kynurenine <=> 3-Hydroxy-L-kynurenine. Reaction R01960 (120516669), as in step 3 of module M00912.
4) 3-Hydroxy-L-kynurenine <=> 3-Hydroxyanthranilate. Reaction R02668 (kynu), as in step 4 of module M00912.
5) 3-Hydroxyanthranilate <=> 2-Amino-3-carboxymuconate semialdehyde. Reaction R02665 (haao), as in step 5 of module M00912.
6) 2-Amino-3-carboxymuconate semialdehyde <=> 2-Aminomuconate semialdehyde. 2-Amino-3-carboxymuconate semialdehyde <=> 2-Aminomuconate semialdehyde + CO2 (R04323, EC 4.1.1.45). Catalysed by aminocarboxymuconate-semialdehyde decarboxylase: acmsd (120531683).
7) 2-Aminomuconate semialdehyde <=> 2-Aminomuconate. 2-Aminomuconate semialdehyde + NAD+ + H2O <=> 2-Aminomuconate + H+ + NADH (R03889, EC 1.2.1.32). Catalysed by aminomuconate-semialdehyde dehydrogenase: aldh8a1 (120517000).

C5 isoprenoid biosynthesis, mevalonate pathway (module M00095, complete in this genome):
1) Acetyl-CoA <=> Acetoacetyl-CoA. Reaction R00238 (acat2, acat1, acaa2, 120516961, hadhb), as in step 28 of module M00087.
2) Acetoacetyl-CoA + Acetyl-CoA <=> (S)-3-Hydroxy-3-methylglutaryl-CoA. (S)-3-Hydroxy-3-methylglutaryl-CoA + CoA <=> Acetyl-CoA + H2O + Acetoacetyl-CoA (R01978, EC 2.3.3.10). Catalysed by hydroxymethylglutaryl-CoA synthase: hmgcs1 (120532537).
3) (S)-3-Hydroxy-3-methylglutaryl-CoA <=> (R)-Mevalonate. (R)-Mevalonate + CoA + 2 NADP+ <=> (S)-3-Hydroxy-3-methylglutaryl-CoA + 2 NADPH + 2 H+ (R02082, EC 1.1.1.34). Catalysed by hydroxymethylglutaryl-CoA reductase (NADPH): hmgcra (120532437).
4) (R)-Mevalonate <=> (R)-5-Phosphomevalonate. ATP + (R)-Mevalonate <=> ADP + (R)-5-Phosphomevalonate (R02245, EC 2.7.1.36). Catalysed by mevalonate kinase: mvk (120540758).
5) (R)-5-Phosphomevalonate <=> (R)-5-Diphosphomevalonate. ATP + (R)-5-Phosphomevalonate <=> ADP + (R)-5-Diphosphomevalonate (R03245, EC 2.7.4.2). Catalysed by phosphomevalonate kinase: pmvk (120538358).
6) (R)-5-Diphosphomevalonate <=> Isopentenyl diphosphate. ATP + (R)-5-Diphosphomevalonate <=> ADP + Orthophosphate + Isopentenyl diphosphate + CO2 (R01121, EC 4.1.1.33). Catalysed by diphosphomevalonate decarboxylase: mvda (120535513).
7) Isopentenyl diphosphate <=> Dimethylallyl diphosphate (R01123, EC 5.3.3.2). Catalysed by isopentenyl-diphosphate Delta-isomerase: idi1 (120529622).

Purine degradation, xanthine => urea (module M00546, complete in this genome):
1) Xanthine <=> Urate. Reaction R02103 (xdh), as in step 7 of module M00958. Alternatively: Reaction R02107 (xdh), as in step 7 of module M00958.
2) Urate <=> 5-Hydroxyisourate. Urate + Oxygen + H2O <=> 5-Hydroxyisourate + Hydrogen peroxide (R02106, EC 1.7.3.3). Catalysed by urate oxidase: uox (120515285).
3) 5-Hydroxyisourate <=> 5-Hydroxy-2-oxo-4-ureido-2,5-dihydro-1H-imidazole-5-carboxylate. 5-Hydroxyisourate + H2O <=> 5-Hydroxy-2-oxo-4-ureido-2,5-dihydro-1H-imidazole-5-carboxylate (R06601, EC 3.5.2.17). Catalysed by 5-hydroxyisourate hydrolase: urahb (120535621).
4) 5-Hydroxy-2-oxo-4-ureido-2,5-dihydro-1H-imidazole-5-carboxylate <=> (S)-Allantoin. 5-Hydroxy-2-oxo-4-ureido-2,5-dihydro-1H-imidazole-5-carboxylate <=> (S)-Allantoin + CO2 (R06604, EC 4.1.1.97). Catalysed by 2-oxo-4-hydroxy-4-carboxy-5-ureidoimidazoline decarboxylase: urad (120523845).
5) (S)-Allantoin <=> Allantoate. (S)-Allantoin + H2O <=> Allantoate (R02425, EC 3.5.2.5). Catalysed by allantoinase: zgc:103559 (120534883).
6) Allantoate <=> Urea. Allantoate + H2O <=> (S)-Ureidoglycolate + Urea (R02422, EC 3.5.3.4). Catalysed by allantoicase: allc (120526021).

Steroid hormone biosynthesis, cholesterol => pregnenolone => progesterone (module M00107, complete in this genome):
1) Cholesterol <=> 20alpha-Hydroxycholesterol. Cholesterol + Oxygen + 2 H+ + 2 Reduced adrenal ferredoxin <=> 20alpha-Hydroxycholesterol + H2O + 2 Oxidized adrenal ferredoxin (R01454, EC 1.14.15.6). Catalysed by cholesterol monooxygenase (side-chain-cleaving): 120541778.
2) 20alpha-Hydroxycholesterol <=> 20alpha,22beta-Dihydroxycholesterol. 20alpha-Hydroxycholesterol + Oxygen + 2 Reduced adrenal ferredoxin + 2 H+ <=> 20alpha,22beta-Dihydroxycholesterol + H2O + 2 Oxidized adrenal ferredoxin (R04854, EC 1.14.15.6). Catalysed by cholesterol monooxygenase (side-chain-cleaving): 120541778.
3) From the substrate of step 1: Cholesterol <=> 22(R)-Hydroxycholesterol. Cholesterol + Oxygen + 2 Reduced adrenal ferredoxin + 2 H+ <=> 22(R)-Hydroxycholesterol + H2O + 2 Oxidized adrenal ferredoxin (R02723, EC 1.14.15.6). Catalysed by cholesterol monooxygenase (side-chain-cleaving): 120541778.
4) 22(R)-Hydroxycholesterol <=> 20alpha,22beta-Dihydroxycholesterol. 22(R)-Hydroxycholesterol + Oxygen + 2 Reduced adrenal ferredoxin + 2 H+ <=> 20alpha,22beta-Dihydroxycholesterol + H2O + 2 Oxidized adrenal ferredoxin (R04855, EC 1.14.15.6). Catalysed by cholesterol monooxygenase (side-chain-cleaving): 120541778.
5) 20alpha,22beta-Dihydroxycholesterol <=> Pregnenolone. 20alpha,22beta-Dihydroxycholesterol + Oxygen + 2 Reduced adrenal ferredoxin + 2 H+ <=> 4-Methylpentanal + Pregnenolone + 2 H2O + 2 Oxidized adrenal ferredoxin (R03933, EC 1.14.15.6). Catalysed by cholesterol monooxygenase (side-chain-cleaving): 120541778.
6) Pregnenolone <=> Progesterone. Pregnenolone + NAD+ <=> Progesterone + NADH + H+ (R02216, EC 1.1.1.145, 5.3.3.1). Catalysed by 3beta-hydroxy-Delta5-steroid dehydrogenase / steroid Delta-isomerase: hsd3b1 (120522925).

C19/C18-Steroid hormone biosynthesis, pregnenolone => androstenedione => estrone (module M00110, complete in this genome):
1) Pregnenolone <=> 17alpha-Hydroxypregnenolone. Pregnenolone + [Reduced NADPH---hemoprotein reductase] + Oxygen <=> 17alpha-Hydroxypregnenolone + [Oxidized NADPH---hemoprotein reductase] + H2O (R03783, EC 1.14.14.19). Catalysed by steroid 17alpha-monooxygenase / 17alpha-hydroxyprogesterone deacetylase: cyp17a1 (120514450).
2) 17alpha-Hydroxypregnenolone <=> Dehydroepiandrosterone. 17alpha-Hydroxypregnenolone + [Reduced NADPH---hemoprotein reductase] + Oxygen <=> Dehydroepiandrosterone + Acetate + [Oxidized NADPH---hemoprotein reductase] + H2O (R08517, EC 1.14.14.32). Catalysed by steroid 17alpha-monooxygenase / 17alpha-hydroxyprogesterone deacetylase: cyp17a1.
3) Dehydroepiandrosterone <=> Androstenedione. Dehydroepiandrosterone + NAD+ <=> Androstenedione + NADH + H+ (R01837, EC 1.1.1.145, 5.3.3.1). Catalysed by 3beta-hydroxy-Delta5-steroid dehydrogenase / steroid Delta-isomerase: hsd3b1.
4) Androstenedione <=> 19-Hydroxyandrost-4-ene-3,17-dione. Androstenedione + [Reduced NADPH---hemoprotein reductase] + Oxygen <=> 19-Hydroxyandrost-4-ene-3,17-dione + [Oxidized NADPH---hemoprotein reductase] + H2O (R01840, EC 1.14.14.14). Catalysed by aromatase: cyp19a1a (120539946).
5) 19-Hydroxyandrost-4-ene-3,17-dione <=> 19-Oxoandrost-4-ene-3,17-dione. 19-Hydroxyandrost-4-ene-3,17-dione + [Reduced NADPH---hemoprotein reductase] + Oxygen <=> 19-Oxoandrost-4-ene-3,17-dione + [Oxidized NADPH---hemoprotein reductase] + 2 H2O (R04759, EC 1.14.14.14). Catalysed by aromatase: cyp19a1a.
6) 19-Oxoandrost-4-ene-3,17-dione <=> Estrone. 19-Oxoandrost-4-ene-3,17-dione + Oxygen + [Reduced NADPH---hemoprotein reductase] <=> Estrone + Formate + [Oxidized NADPH---hemoprotein reductase] + H2O (R02351, EC 1.14.14.14). Catalysed by aromatase: cyp19a1a.

Pyrimidine degradation, uracil => beta-alanine, thymine => 3-aminoisobutanoate (module M00046, complete in this genome):
1) Uracil <=> 5,6-Dihydrouracil. 5,6-Dihydrouracil + NADP+ <=> Uracil + NADPH + H+ (R00978, EC 1.3.1.2). Catalysed by dihydropyrimidine dehydrogenase (NADP+): 120514913.
2) 5,6-Dihydrouracil <=> 3-Ureidopropionate. 5,6-Dihydrouracil + H2O <=> 3-Ureidopropionate (R02269, EC 3.5.2.2). Catalysed by dihydropyrimidinase: dpys (120515526).
3) 3-Ureidopropionate <=> beta-Alanine. 3-Ureidopropionate + H2O <=> beta-Alanine + CO2 + Ammonia (R00905, EC 3.5.1.6). Catalysed by beta-ureidopropionase: upb1 (120540938).
4) New starting compound: Thymine <=> (R)-5,6-Dihydrothymine. (R)-5,6-Dihydrothymine + NADP+ <=> Thymine + NADPH + H+ (R01415, EC 1.3.1.2). Catalysed by dihydropyrimidine dehydrogenase (NADP+): 120514913.
5) (R)-5,6-Dihydrothymine <=> (R)-3-Ureidoisobutyrate. (R)-5,6-Dihydrothymine + H2O <=> (R)-3-Ureidoisobutyrate (R03055, EC 3.5.2.2). Catalysed by dihydropyrimidinase: dpys.
6) (R)-3-Ureidoisobutyrate <=> (R)-3-Amino-2-methylpropanoate. (R)-3-Ureidoisobutyrate + H2O <=> (R)-3-Amino-2-methylpropanoate + CO2 + Ammonia (R04666, EC 3.5.1.6). Catalysed by beta-ureidopropionase: upb1.

Tyrosine degradation, tyrosine => homogentisate (module M00044, complete in this genome):
1) L-Tyrosine <=> 3-(4-Hydroxyphenyl)pyruvate. L-Tyrosine + 2-Oxoglutarate <=> 3-(4-Hydroxyphenyl)pyruvate + L-Glutamate (R00734, EC 2.6.1.1, 2.6.1.5). Catalysed by tyrosine aminotransferase: tat; aspartate aminotransferase, cytoplasmic: 120539755, got1 (120542360); aspartate aminotransferase, mitochondrial: got2a (120535309). Alternatively: L-Tyrosine + H2O + Oxygen <=> 3-(4-Hydroxyphenyl)pyruvate + Ammonia + Hydrogen peroxide (R00729, EC 1.4.3.2). Catalysed by L-amino-acid oxidase: il4i1 (120535817), 120536710.
2) 3-(4-Hydroxyphenyl)pyruvate <=> Homogentisate. 3-(4-Hydroxyphenyl)pyruvate + Oxygen <=> Homogentisate + CO2 (R02521, EC 1.13.11.27). Catalysed by 4-hydroxyphenylpyruvate dioxygenase: hpda (120531415), hpdb (120541229).
3) Homogentisate <=> 4-Maleylacetoacetate. Homogentisate + Oxygen <=> 4-Maleylacetoacetate (R02519, EC 1.13.11.5). Catalysed by homogentisate 1,2-dioxygenase: hgd (120523904).
4) 4-Maleylacetoacetate <=> 4-Fumarylacetoacetate (R03181, EC 5.2.1.2). Catalysed by maleylacetoacetate isomerase: gstz1 (120519155).
5) 4-Fumarylacetoacetate <=> Acetoacetate + Fumarate. Acetoacetate + Fumarate <=> 4-Fumarylacetoacetate + H2O (R01364, EC 3.7.1.2). Catalysed by fumarylacetoacetase: fah (120541266).

Tetrahydrobiopterin biosynthesis, GTP => BH4 (module M00842, complete in this genome):
1) GTP <=> Formamidopyrimidine nucleoside triphosphate. GTP + H2O <=> Formamidopyrimidine nucleoside triphosphate (R00428, EC 3.5.4.16). Catalysed by GTP cyclohydrolase IA: gch2 (120516805), gch1 (120518486).
2) Formamidopyrimidine nucleoside triphosphate <=> 2,5-Diaminopyrimidine nucleoside triphosphate. Formamidopyrimidine nucleoside triphosphate + H2O <=> 2,5-Diaminopyrimidine nucleoside triphosphate + Formate (R05046, EC 3.5.4.16). Catalysed by GTP cyclohydrolase IA: gch2, gch1.
3) 2,5-Diaminopyrimidine nucleoside triphosphate <=> 2,5-Diamino-6-(5'-triphosphoryl-3',4'-trihydroxy-2'-oxopentyl)-amino-4-oxopyrimidine (R05048, EC 3.5.4.16). Catalysed by GTP cyclohydrolase IA: gch2, gch1.
4) 2,5-Diamino-6-(5'-triphosphoryl-3',4'-trihydroxy-2'-oxopentyl)-amino-4-oxopyrimidine <=> 7,8-Dihydroneopterin 3'-triphosphate. 7,8-Dihydroneopterin 3'-triphosphate + H2O <=> 2,5-Diamino-6-(5'-triphosphoryl-3',4'-trihydroxy-2'-oxopentyl)-amino-4-oxopyrimidine (R04639, EC 3.5.4.16). Catalysed by GTP cyclohydrolase IA: gch2, gch1.
5) 7,8-Dihydroneopterin 3'-triphosphate <=> 6-Pyruvoyltetrahydropterin. 7,8-Dihydroneopterin 3'-triphosphate <=> 6-Pyruvoyltetrahydropterin + Triphosphate (R04286, EC 4.2.3.12). Catalysed by 6-pyruvoyltetrahydropterin/6-carboxytetrahydropterin synthase: pts (120517388).
6) 6-Pyruvoyltetrahydropterin <=> Tetrahydrobiopterin. Tetrahydrobiopterin + 2 NADP+ <=> 6-Pyruvoyltetrahydropterin + 2 NADPH + 2 H+ (R08208, EC 1.1.1.153). Catalysed by sepiapterin reductase: 120532738.

Pyrimidine deoxyribonucleotide biosynthesis, UDP => dTTP (module M00938, complete in this genome):
1) UDP <=> dUDP. Reaction R02018 (rrm1, 120517860, 120526045, 120536949), as in step 7 of module M00053.
2) dUDP <=> dUTP. Reaction R02331 (120517171, nme7, nme6, nme4, nme3, ak9), as in step 8 of module M00053.
3) dUTP <=> dUMP. dUTP + H2O <=> dUMP + Diphosphate (R02100, EC 3.6.1.23). Catalysed by dUTP diphosphatase: dut (120539953).
4) dUMP <=> dTMP. dUMP + 5,10-Methylenetetrahydrofolate <=> Dihydrofolate + dTMP (R02101, EC 2.1.1.45). Catalysed by thymidylate synthase: tyms (120530386).
5) dTMP <=> dTDP. ATP + dTMP <=> ADP + dTDP (R02094, EC 2.7.4.9). Catalysed by dTMP kinase: dtymk (120537584).
6) dTDP <=> dTTP. ATP + dTDP <=> ADP + dTTP (R02093, EC 2.7.4.6). Catalysed by nucleoside-diphosphate kinase: 120517171, nme7, nme6, nme4, nme3; adenylate/nucleoside-diphosphate kinase: ak9.

C19-Steroid hormone biosynthesis, pregnenolone => testosterone => dihydrotestosterone (module M00976, complete in this genome):
1) Pregnenolone <=> 17alpha-Hydroxypregnenolone. Reaction R03783 (cyp17a1), as in step 1 of module M00110.
2) 17alpha-Hydroxypregnenolone <=> Dehydroepiandrosterone. Reaction R08517 (cyp17a1), as in step 2 of module M00110.
3) Dehydroepiandrosterone <=> Androstenedione. Reaction R01837 (hsd3b1), as in step 3 of module M00110.
4) Androstenedione <=> Testosterone. Testosterone + NAD+ <=> Androstenedione + NADH + H+ (R01836, EC 1.1.1.239). Catalysed by 17beta-estradiol 17-dehydrogenase / 3alpha(17beta)-hydroxysteroid dehydrogenase (NAD+): hsd17b2 (120535558); 17beta-estradiol 17-dehydrogenase / 3alpha(17beta)-hydroxysteroid dehydrogenase (NAD+) / 3-oxoacyl-[acyl-carrier protein] reductase alpha subunit: hsd17b8 (120539120). Alternatively: Testosterone + NADP+ <=> Androstenedione + NADPH + H+ (R01838, EC 1.1.1.64). Catalysed by testosterone 17beta-dehydrogenase (NADP+): hsd17b3 (120532653).
5) Testosterone <=> Dihydrotestosterone. Dihydrotestosterone + NADP+ <=> Testosterone + NADPH + H+ (R02497, EC 1.3.1.22). Catalysed by 3-oxo-5-alpha-steroid 4-dehydrogenase 1: srd5a1 (120515895); 3-oxo-5-alpha-steroid 4-dehydrogenase 2: 120516843; 3-oxo-5-alpha-steroid 4-dehydrogenase 3 / polyprenol reductase: srd5a3 (120527451).

Urea cycle (module M00029, complete in this genome):
1) Ammonia <=> Carbamoyl phosphate. 2 ATP + Ammonia + CO2 + H2O <=> 2 ADP + Orthophosphate + Carbamoyl phosphate (R00149, EC 6.3.4.16). Catalysed by carbamoyl-phosphate synthase (ammonia): cps1 (120530771).
2) Carbamoyl phosphate + L-Ornithine <=> L-Citrulline. Carbamoyl phosphate + L-Ornithine <=> Orthophosphate + L-Citrulline (R01398, EC 2.1.3.3). Catalysed by ornithine carbamoyltransferase: otc (120523621).
3) L-Citrulline + L-Aspartate <=> N-(L-Arginino)succinate. ATP + L-Citrulline + L-Aspartate <=> AMP + Diphosphate + N-(L-Arginino)succinate (R01954, EC 6.3.4.5). Catalysed by argininosuccinate synthase: ass1 (120535996).
4) N-(L-Arginino)succinate <=> L-Arginine + Fumarate. N-(L-Arginino)succinate <=> Fumarate + L-Arginine (R01086, EC 4.3.2.1). Catalysed by argininosuccinate lyase: asl (120531572).
5) L-Arginine <=> L-Ornithine + Urea. L-Arginine + H2O <=> L-Ornithine + Urea (R00551, EC 3.5.3.1). Catalysed by arginase: arg1 (120516647), arg2 (120518434).

Pyrimidine ribonucleotide biosynthesis, UMP => UDP/UTP,CDP/CTP (module M00052, complete in this genome):
1) UMP <=> UDP. ATP + UMP <=> ADP + UDP (R00158, EC 2.7.4.14). Catalysed by UMP-CMP kinase: cmpk1 (120514439); UMP-CMP kinase 2, mitochondrial: cmpk2 (120526024).
2) UDP <=> UTP. ATP + UDP <=> ADP + UTP (R00156, EC 2.7.4.6). Catalysed by nucleoside-diphosphate kinase: 120517171, nme7, nme6, nme4, nme3; adenylate/nucleoside-diphosphate kinase: ak9.
3) UTP <=> CTP. ATP + UTP + Ammonia <=> ADP + Orthophosphate + CTP (R00571, EC 6.3.4.2). Catalysed by CTP synthase: 120518102. Alternatively: ATP + UTP + L-Glutamine + H2O <=> ADP + Orthophosphate + CTP + L-Glutamate (R00573, EC 6.3.4.2). Catalysed by CTP synthase: 120518102.
4) CTP <=> CDP. ATP + CDP <=> ADP + CTP (R00570, EC 2.7.4.6). Catalysed by nucleoside-diphosphate kinase: 120517171, nme7, nme6, nme4, nme3; adenylate/nucleoside-diphosphate kinase: ak9.

C1-unit interconversion, eukaryotes (module M00141, complete in this genome):
1) Tetrahydrofolate <=> 5,10-Methylenetetrahydrofolate. 5,10-Methylenetetrahydrofolate + Glycine + H2O <=> Tetrahydrofolate + L-Serine (R00945, EC 2.1.2.1). Catalysed by glycine hydroxymethyltransferase: shmt2 (120524806), shmt1 (120542765).
